Arginine and proline metabolism in Fimbriimonas ginsengisoli Gsoil 348
Subsystem of KBase model GCF_000724625.1, a genome-scale metabolic model of Fimbriimonas ginsengisoli Gsoil 348. It holds 18 reactions and 15 genes.
The model file names no subsystems; reactions are grouped by the subsystem or pathway that their identifiers have in BiGG, VMH, KEGG or MetaCyc, so a group may be only a fragment of its pathway.

reaction | equation | compartment | EC | gene rule | PMID
trans-4-Hydroxy-L-proline 2-epimerase | trans-4-Hydroxy-L-proline <=> cis-4-Hydroxy-D-proline | cytosol | 5.1.1.8 | OP10G_RS04110 | -
1-Pyrroline-4-hydroxy-2-carboxylate aminohydrolase (decyclizing) | NH3 + 2,5-Dioxopentanoate => H2O + H+ + 1-Pyrroline-4-hydroxy-2-carboxylate | cytosol | 3.5.4.22 | OP10G_RS04115 | -
L-glutamate 5-semialdehyde dehydratase (spontaneous) | L-Glutamate5-semialdehyde => H2O + H+ + 1-Pyrroline-5-carboxylate | cytosol | - | - | -
Proline dehydrogenase | FAD + L-Proline <=> FADH2 + 1-Pyrroline-5-carboxylate | cytosol | 1.5.99.8 | OP10G_RS17350 | -
N2-Acetyl-L-ornithine:2-oxoglutarate aminotransferase | 2-Oxoglutarate + N-Acetylornithine <=> L-Glutamate + 2-Acetamido-5-oxopentanoate | cytosol | 2.6.1.11 | OP10G_RS18270 and OP10G_RS21965 | -
Acetyl-CoA:L-glutamate N-acetyltransferase | Acetyl-CoA + L-Glutamate => CoA + H+ + N-Acetyl-L-glutamate | cytosol | 2.3.1.1 | OP10G_RS10425 | -
N2-Acetyl-L-ornithine:L-glutamate N-acetyltransferase | L-Glutamate + N-Acetylornithine <=> Ornithine + N-Acetyl-L-glutamate | cytosol | 2.3.1.35 | OP10G_RS10425 | -
L-ornithine ammonia-lyase (cyclizing; L-proline-forming) | Ornithine => NH3 + L-Proline | cytosol | 4.3.1.12 | OP10G_RS14220 | -
Carbamoyl-phosphate:L-ornithine carbamoyltransferase | Ornithine + Carbamoylphosphate => Phosphate + H+ + Citrulline | cytosol | 2.1.3.3 | - | -
L-ornithine carboxy-lyase (putrescine-forming) | Ornithine + H+ => CO2 + Putrescine | cytosol | 4.1.1.17 | - | -
ATP:N-acetyl-L-glutamate 5-phosphotransferase | ATP + N-Acetyl-L-glutamate <=> ADP + n-acetylglutamyl-phosphate | cytosol | 2.7.2.8 | OP10G_RS14535 | -
N-acetyl-L-glutamate-5-semialdehyde:NADP+ 5-oxidoreductase (phosphrylating) | NADPH + H+ + n-acetylglutamyl-phosphate => NADP + Phosphate + 2-Acetamido-5-oxopentanoate | cytosol | 1.2.1.38 | OP10G_RS10430 | -
L-Arginine amidinohydrolase | H2O + L-Arginine => Ornithine + Urea | cytosol | 3.5.3.1 | OP10G_RS12025 | -
trans-4-Hydroxy-L-proline:(acceptor) oxidoreductase | FAD + trans-4-Hydroxy-L-proline <=> FADH2 + 3-Hydroxy-L-1-pyrroline-5-carboxylate | cytosol | 1.5.-.- | OP10G_RS17350 | -
4-Aminobutyraldehyde:NAD+ oxidoreductase | H2O + NADP + 4-Aminobutanal => NADPH + 2 H+ + GABA | cytosol | 1.2.1.3 | OP10G_RS21665 and OP10G_RS09850 | -
4-aminobutanal:NAD+ 1-oxidoreductase | H2O + NAD + 4-Aminobutanal => NADH + 2 H+ + GABA | cytosol | 1.2.1.-, 1.2.1.19, 1.2.1.3 | OP10G_RS21665 and OP10G_RS09850 | -
L-Glutamate 5-semialdehyde:NAD+ oxidoreductase | H2O + NAD + L-Glutamate5-semialdehyde => NADH + L-Glutamate + 2 H+ | cytosol | 1.2.1.88, 1.5.1.12 | OP10G_RS05850 | -
Urea-1-carboxylate amidohydrolase | H2O + 3 H+ + Allophanate => 2 CO2 + 2 NH3 | cytosol | 3.5.1.54 | OP10G_RS10290 and OP10G_RS10280 | -